Pathway: Metabolic pathways - Candidatus Portiera aleyrodidarum AD-CAI
KEGG pathway plc01100
Organism: Candidatus Portiera aleyrodidarum AD-CAI (Prokaryotes > Bacteria > other Gammaproteobacteria > Portiera)
Genes are placed on KEGG's reference pathway by orthology. The organism may not use every step.
Class: Pathway map

Lysine biosynthesis, succinyl-DAP pathway, aspartate => lysine (module M00016, complete in this genome):
1. L-Aspartate <=> 4-Phospho-L-aspartate. ATP + L-Aspartate <=> ADP + 4-Phospho-L-aspartate (R00480, EC 2.7.2.4). Catalysed by aspartate kinase: lysC (PAD_199).
2. 4-Phospho-L-aspartate <=> L-Aspartate 4-semialdehyde. L-Aspartate 4-semialdehyde + Orthophosphate + NADP+ <=> 4-Phospho-L-aspartate + NADPH + H+ (R02291, EC 1.2.1.11). Catalysed by aspartate-semialdehyde dehydrogenase: asd (PAD_048).
3. L-Aspartate 4-semialdehyde <=> (2S,4S)-4-Hydroxy-2,3,4,5-tetrahydrodipicolinate. L-Aspartate 4-semialdehyde + Pyruvate <=> (2S,4S)-4-Hydroxy-2,3,4,5-tetrahydrodipicolinate + H2O (R10147, EC 4.3.3.7). Catalysed by 4-hydroxy-tetrahydrodipicolinate synthase: dapA (PAD_174).
4. (2S,4S)-4-Hydroxy-2,3,4,5-tetrahydrodipicolinate <=> 2,3,4,5-Tetrahydrodipicolinate. 2,3,4,5-Tetrahydrodipicolinate + NAD+ + H2O <=> (2S,4S)-4-Hydroxy-2,3,4,5-tetrahydrodipicolinate + NADH + H+ (R04198, EC 1.17.1.8). Catalysed by 4-hydroxy-tetrahydrodipicolinate reductase: dapB (PAD_014). Alternatively: 2,3,4,5-Tetrahydrodipicolinate + NADP+ + H2O <=> (2S,4S)-4-Hydroxy-2,3,4,5-tetrahydrodipicolinate + NADPH + H+ (R04199, EC 1.17.1.8). Catalysed by 4-hydroxy-tetrahydrodipicolinate reductase: dapB.
5. 2,3,4,5-Tetrahydrodipicolinate <=> N-Succinyl-2-L-amino-6-oxoheptanedioate. Succinyl-CoA + 2,3,4,5-Tetrahydrodipicolinate + H2O <=> CoA + N-Succinyl-2-L-amino-6-oxoheptanedioate (R04365, EC 2.3.1.117). Catalysed by 2,3,4,5-tetrahydropyridine-2,6-dicarboxylate N-succinyltransferase: dapD (PAD_019).
6. N-Succinyl-2-L-amino-6-oxoheptanedioate <=> N-Succinyl-LL-2,6-diaminoheptanedioate. N-Succinyl-LL-2,6-diaminoheptanedioate + 2-Oxoglutarate <=> N-Succinyl-2-L-amino-6-oxoheptanedioate + L-Glutamate (R04475, EC 2.6.1.17). Catalysed by acetylornithine/N-succinyldiaminopimelate aminotransferase: argD (PAD_069).
7. N-Succinyl-LL-2,6-diaminoheptanedioate <=> LL-2,6-Diaminoheptanedioate. N-Succinyl-LL-2,6-diaminoheptanedioate + H2O <=> Succinate + LL-2,6-Diaminoheptanedioate (R02734, EC 3.5.1.18). Catalysed by succinyl-diaminopimelate desuccinylase: dapE (PAD_018).
8. LL-2,6-Diaminoheptanedioate <=> meso-2,6-Diaminoheptanedioate (R02735, EC 5.1.1.7). Catalysed by diaminopimelate epimerase: dapF (PAD_302).
9. meso-2,6-Diaminoheptanedioate <=> L-Lysine. meso-2,6-Diaminoheptanedioate <=> L-Lysine + CO2 (R00451, EC 4.1.1.20). Catalysed by diaminopimelate decarboxylase: lysA (PAD_303).

Shikimate pathway, phosphoenolpyruvate + erythrose-4P => chorismate (module M00022, complete in this genome):
1. Phosphoenolpyruvate + D-Erythrose 4-phosphate <=> 2-Dehydro-3-deoxy-D-arabino-heptonate 7-phosphate. Phosphoenolpyruvate + D-Erythrose 4-phosphate + H2O <=> 2-Dehydro-3-deoxy-D-arabino-heptonate 7-phosphate + Orthophosphate (R01826, EC 2.5.1.54). Catalysed by 3-deoxy-7-phosphoheptulonate synthase: aroF (PAD_027).
2. 2-Dehydro-3-deoxy-D-arabino-heptonate 7-phosphate <=> 3-Dehydroquinate. 2-Dehydro-3-deoxy-D-arabino-heptonate 7-phosphate <=> 3-Dehydroquinate + Orthophosphate (R03083, EC 4.2.3.4). Catalysed by 3-dehydroquinate synthase: aroB (PAD_034).
3. 3-Dehydroquinate <=> 3-Dehydroshikimate. 3-Dehydroquinate <=> 3-Dehydroshikimate + H2O (R03084, EC 4.2.1.10). Catalysed by 3-dehydroquinate dehydratase II: aroQ (PAD_228).
4. 3-Dehydroshikimate <=> Shikimate. Shikimate + NADP+ <=> 3-Dehydroshikimate + NADPH + H+ (R02413, EC 1.1.1.25). Catalysed by shikimate dehydrogenase: aroE (PAD_220).
5. Shikimate <=> Shikimate 3-phosphate. ATP + Shikimate <=> ADP + Shikimate 3-phosphate (R02412, EC 2.7.1.71). Catalysed by shikimate kinase: aroK (PAD_033).
6. Shikimate 3-phosphate <=> 5-O-(1-Carboxyvinyl)-3-phosphoshikimate. Phosphoenolpyruvate + Shikimate 3-phosphate <=> Orthophosphate + 5-O-(1-Carboxyvinyl)-3-phosphoshikimate (R03460, EC 2.5.1.19). Catalysed by 3-phosphoshikimate 1-carboxyvinyltransferase: aroA (PAD_262).
7. 5-O-(1-Carboxyvinyl)-3-phosphoshikimate <=> Chorismate. 5-O-(1-Carboxyvinyl)-3-phosphoshikimate <=> Chorismate + Orthophosphate (R01714, EC 4.2.3.5). Catalysed by chorismate synthase: aroC (PAD_044).

Tryptophan biosynthesis, chorismate => tryptophan (module M00023, complete in this genome):
1. Chorismate <=> Anthranilate. Chorismate + Ammonia <=> Anthranilate + Pyruvate + H2O (R00985, EC 4.1.3.27). Catalysed by anthranilate synthase component I: trpE (PAD_248); anthranilate synthase component II: trpG (PAD_247). Alternatively: Chorismate + L-Glutamine <=> Anthranilate + Pyruvate + L-Glutamate (R00986, EC 4.1.3.27). Catalysed by anthranilate synthase component I: trpE; anthranilate synthase component II: trpG.
2. Anthranilate <=> N-(5-Phospho-D-ribosyl)anthranilate. N-(5-Phospho-D-ribosyl)anthranilate + Diphosphate <=> Anthranilate + 5-Phospho-alpha-D-ribose 1-diphosphate (R01073, EC 2.4.2.18). Catalysed by anthranilate phosphoribosyltransferase: trpD (PAD_246).
3. N-(5-Phospho-D-ribosyl)anthranilate <=> 1-(2-Carboxyphenylamino)-1-deoxy-D-ribulose 5-phosphate (R03509, EC 5.3.1.24). Catalysed by phosphoribosylanthranilate isomerase: trpF (PAD_050).
4. 1-(2-Carboxyphenylamino)-1-deoxy-D-ribulose 5-phosphate <=> Indoleglycerol phosphate. 1-(2-Carboxyphenylamino)-1-deoxy-D-ribulose 5-phosphate <=> Indoleglycerol phosphate + CO2 + H2O (R03508, EC 4.1.1.48). Catalysed by indole-3-glycerol phosphate synthase: trpC (PAD_245).
5. Indoleglycerol phosphate <=> L-Tryptophan. L-Serine + Indoleglycerol phosphate <=> L-Tryptophan + D-Glyceraldehyde 3-phosphate + H2O (R02722, EC 4.2.1.20). Catalysed by tryptophan synthase alpha chain: trpA (PAD_073); tryptophan synthase beta chain: trpB (PAD_074).

Threonine biosynthesis, aspartate => homoserine => threonine (module M00018, complete in this genome):
1. L-Aspartate <=> 4-Phospho-L-aspartate. Reaction R00480 (lysC), as in step 1 of module M00016.
2. 4-Phospho-L-aspartate <=> L-Aspartate 4-semialdehyde. Reaction R02291 (asd), as in step 2 of module M00016.
3. L-Aspartate 4-semialdehyde <=> L-Homoserine. L-Homoserine + NAD+ <=> L-Aspartate 4-semialdehyde + NADH + H+ (R01773, EC 1.1.1.3). Catalysed by homoserine dehydrogenase: hom (PAD_095). Alternatively: L-Homoserine + NADP+ <=> L-Aspartate 4-semialdehyde + NADPH + H+ (R01775, EC 1.1.1.3). Catalysed by homoserine dehydrogenase: hom.
4. L-Homoserine <=> O-Phospho-L-homoserine. ATP + L-Homoserine <=> ADP + O-Phospho-L-homoserine (R01771, EC 2.7.1.39). Catalysed by homoserine kinase type II: thrB (PAD_307).
5. O-Phospho-L-homoserine <=> L-Threonine. O-Phospho-L-homoserine + H2O <=> L-Threonine + Orthophosphate (R01466, EC 4.2.3.1). Catalysed by threonine synthase: thrC (PAD_094).

Lycopene biosynthesis, geranylgeranyl-PP => lycopene (module M00097, complete in this genome):
1. Geranylgeranyl diphosphate <=> Prephytoene diphosphate. 2 Geranylgeranyl diphosphate <=> Diphosphate + Prephytoene diphosphate (R02065, EC 2.5.1.32). Catalysed by 15-cis-phytoene synthase: crtB (PAD_238).
2. Prephytoene diphosphate <=> 15-cis-Phytoene. Prephytoene diphosphate <=> Diphosphate + 15-cis-Phytoene (R04218, EC 2.5.1.32). Catalysed by 15-cis-phytoene synthase: crtB.
3. 15-cis-Phytoene <=> 15,9'-dicis-Phytofluene. Reaction R09653. No gene is listed for this step.
4. 15,9'-dicis-Phytofluene <=> 9,15,9'-tricis-zeta-Carotene. Reaction R09654. No gene is listed for this step.
5. 9,15,9'-tricis-zeta-Carotene <=> 9,9'-dicis-zeta-Carotene. Reaction R09655. No gene is listed for this step.
6. 9,9'-dicis-zeta-Carotene <=> 7,9,9'-tricis-Neurosporene. Reaction R09656. No gene is listed for this step.
7. 7,9,9'-tricis-Neurosporene <=> 7,9,7',9'-tetracis-Lycopene. Reaction R09658. No gene is listed for this step.
8. 7,9,7',9'-tetracis-Lycopene <=> Lycopene. Reaction R07512. No gene is listed for this step.
9. From the product of step 2: 15-cis-Phytoene <=> all-trans-Phytofluene. 15-cis-Phytoene + Acceptor <=> all-trans-Phytofluene + Reduced acceptor (R09692, EC 1.3.99.28, 1.3.99.29, 1.3.99.31). Catalysed by phytoene desaturase: crtI (PAD_237).
10. all-trans-Phytofluene <=> all-trans-zeta-Carotene. all-trans-Phytofluene + Acceptor <=> all-trans-zeta-Carotene + Reduced acceptor (R04787, EC 1.3.99.28, 1.3.99.29, 1.3.99.31). Catalysed by phytoene desaturase: crtI.
11. all-trans-zeta-Carotene <=> all-trans-Neurosporene. all-trans-zeta-Carotene + Reduced acceptor + Oxygen <=> all-trans-Neurosporene + 2 H2O + Acceptor (R04798, EC 1.3.99.26, 1.3.99.28, 1.3.99.31). Catalysed by phytoene desaturase: crtI.
12. all-trans-Neurosporene <=> Lycopene. all-trans-Neurosporene + Reduced acceptor + Oxygen <=> Lycopene + Acceptor + 2 H2O (R04800, EC 1.3.99.26, 1.3.99.31). Catalysed by phytoene desaturase: crtI.

Leucine biosynthesis, 2-oxoisovalerate => 2-oxoisocaproate (module M00432, complete in this genome):
1. 3-Methyl-2-oxobutanoic acid + Acetyl-CoA <=> alpha-Isopropylmalate. alpha-Isopropylmalate + CoA <=> Acetyl-CoA + 3-Methyl-2-oxobutanoic acid + H2O (R01213, EC 2.3.3.13). Catalysed by 2-isopropylmalate synthase: leuA (PAD_042).
2. alpha-Isopropylmalate => (2R,3S)-3-Isopropylmalate. alpha-Isopropylmalate <=> 2-Isopropylmaleate + H2O (R03968, EC 4.2.1.33). Catalysed by 3-isopropylmalate/(R)-2-methylmalate dehydratase large subunit: leuC (PAD_045); 3-isopropylmalate/(R)-2-methylmalate dehydratase small subunit: leuD (PAD_046). Then: (2R,3S)-3-Isopropylmalate <=> 2-Isopropylmaleate + H2O (R04001, EC 4.2.1.33). Catalysed by 3-isopropylmalate/(R)-2-methylmalate dehydratase large subunit: leuC; 3-isopropylmalate/(R)-2-methylmalate dehydratase small subunit: leuD.
3. (2R,3S)-3-Isopropylmalate <=> 4-Methyl-2-oxopentanoate. (2R,3S)-3-Isopropylmalate + NAD+ <=> (2S)-2-Isopropyl-3-oxosuccinate + NADH + H+ (R04426, EC 1.1.1.85). Catalysed by 3-isopropylmalate dehydrogenase: leuB (PAD_047). Then: 4-Methyl-2-oxopentanoate + CO2 <=> (2S)-2-Isopropyl-3-oxosuccinate (R01652). Non-enzymatic.

Lipoic acid biosynthesis, plants and bacteria, octanoyl-ACP => dihydrolipoyl-E2/H (module M00881, complete in this genome):
1. Octanoyl-[acp] <=> [Lipoyl-carrier protein E2]-N6-octanoyl-L-lysine. Octanoyl-[acp] + Lipoyl-carrier protein E2 <=> [Lipoyl-carrier protein E2]-N6-octanoyl-L-lysine + Acyl-carrier protein (R12427, EC 2.3.1.181). Catalysed by lipoyl(octanoyl) transferase: lipB (PAD_204).
2. [Lipoyl-carrier protein E2]-N6-octanoyl-L-lysine <=> Enzyme N6-(dihydrolipoyl)lysine. [Lipoyl-carrier protein E2]-N6-octanoyl-L-lysine + [Fe-S] cluster scaffold protein carrying a [4Fe-4S]2+ cluster + 2 S-Adenosyl-L-methionine + 2 Reduced [2Fe-2S] ferredoxin + 8 H+ <=> Enzyme N6-(dihydrolipoyl)lysine + [Fe-S] cluster scaffold protein + 2 Hydrogen sulfide + 4 Fe2+ + 2 L-Methionine + 2 5'-Deoxyadenosine + 2 Oxidized [2Fe-2S] ferredoxin (R12423, EC 2.8.1.8). Catalysed by lipoyl synthase: lipA (PAD_203).
3. From the substrate of step 1: Octanoyl-[acp] <=> [Glycine cleavage system H]-N6-octanoyl-L-lysine. Octanoyl-[acp] + Glycine cleavage system H <=> [Glycine cleavage system H]-N6-octanoyl-L-lysine + Acyl-carrier protein (R12428, EC 2.3.1.181). Catalysed by lipoyl(octanoyl) transferase: lipB.
4. [Glycine cleavage system H]-N6-octanoyl-L-lysine <=> Dihydrolipoylprotein. [Glycine cleavage system H]-N6-octanoyl-L-lysine + [Fe-S] cluster scaffold protein carrying a [4Fe-4S]2+ cluster + 2 S-Adenosyl-L-methionine + 2 Reduced [2Fe-2S] ferredoxin + 8 H+ <=> Dihydrolipoylprotein + [Fe-S] cluster scaffold protein + 2 Hydrogen sulfide + 4 Fe2+ + 2 L-Methionine + 2 5'-Deoxyadenosine + 2 Oxidized [2Fe-2S] ferredoxin (R12424, EC 2.8.1.8). Catalysed by lipoyl synthase: lipA.

Arginine biosynthesis, ornithine => arginine (module M00844, complete in this genome):
1. Carbamoyl phosphate + L-Ornithine <=> L-Citrulline. Carbamoyl phosphate + L-Ornithine <=> Orthophosphate + L-Citrulline (R01398, EC 2.1.3.3). Catalysed by ornithine carbamoyltransferase: arcB (PAD_267).
2. L-Citrulline + L-Aspartate <=> N-(L-Arginino)succinate. ATP + L-Citrulline + L-Aspartate <=> AMP + Diphosphate + N-(L-Arginino)succinate (R01954, EC 6.3.4.5). Catalysed by argininosuccinate synthase: argG (PAD_258).
3. N-(L-Arginino)succinate <=> L-Arginine + Fumarate. N-(L-Arginino)succinate <=> Fumarate + L-Arginine (R01086, EC 4.3.2.1). Catalysed by argininosuccinate lyase: argH (PAD_304).

Valine/isoleucine biosynthesis, pyruvate => valine / 2-oxobutanoate => isoleucine (module M00019, partly present):
1. Pyruvate <=> (S)-2-Acetolactate. (S)-2-Acetolactate + CO2 <=> 2 Pyruvate (R00226, EC 2.2.1.6). Catalysed by acetolactate synthase I/II/III large subunit: ilvI (PAD_101); acetolactate synthase I/III small subunit: ilvH (PAD_100).
2. (S)-2-Acetolactate <=> 3-Hydroxy-3-methyl-2-oxobutanoic acid (R05071, EC 1.1.1.86). Catalysed by ketol-acid reductoisomerase: ilvC (PAD_099).
3. 3-Hydroxy-3-methyl-2-oxobutanoic acid => (R)-2,3-Dihydroxy-3-methylbutanoate. (R)-2,3-Dihydroxy-3-methylbutanoate + NADP+ <=> 3-Hydroxy-3-methyl-2-oxobutanoic acid + NADPH + H+ (R04440, EC 1.1.1.86). Catalysed by ketol-acid reductoisomerase: ilvC.
Alternative to steps 2-3: (S)-2-Acetolactate => (R)-2,3-Dihydroxy-3-methylbutanoate. (R)-2,3-Dihydroxy-3-methylbutanoate + NADP+ <=> (S)-2-Acetolactate + NADPH + H+ (R04439, EC 1.1.1.86). Catalysed by ketol-acid reductoisomerase: ilvC.
4. (R)-2,3-Dihydroxy-3-methylbutanoate <=> 3-Methyl-2-oxobutanoic acid. (R)-2,3-Dihydroxy-3-methylbutanoate <=> 3-Methyl-2-oxobutanoic acid + H2O (R04441, EC 4.2.1.9). Catalysed by dihydroxy-acid dehydratase: ilvD (PAD_192).
5. 3-Methyl-2-oxobutanoic acid <=> L-Valine. Reaction R01214. No gene is listed for this step.
6. New starting compound: 2-Oxobutanoate <=> (S)-2-Aceto-2-hydroxybutanoate. Pyruvate + 2-Oxobutanoate <=> (S)-2-Aceto-2-hydroxybutanoate + CO2 (R08648, EC 2.2.1.6). Catalysed by acetolactate synthase I/II/III large subunit: ilvI; acetolactate synthase I/III small subunit: ilvH.
7. (S)-2-Aceto-2-hydroxybutanoate <=> (R)-3-Hydroxy-3-methyl-2-oxopentanoate (R05069, EC 1.1.1.86). Catalysed by ketol-acid reductoisomerase: ilvC.
8. (R)-3-Hydroxy-3-methyl-2-oxopentanoate => (R)-2,3-Dihydroxy-3-methylpentanoate. (R)-2,3-Dihydroxy-3-methylpentanoate + NADP+ <=> (R)-3-Hydroxy-3-methyl-2-oxopentanoate + NADPH + H+ (R05068, EC 1.1.1.86). Catalysed by ketol-acid reductoisomerase: ilvC.
9. (R)-2,3-Dihydroxy-3-methylpentanoate <=> (S)-3-Methyl-2-oxopentanoic acid. (R)-2,3-Dihydroxy-3-methylpentanoate <=> (S)-3-Methyl-2-oxopentanoic acid + H2O (R05070, EC 4.2.1.9). Catalysed by dihydroxy-acid dehydratase: ilvD.
10. (S)-3-Methyl-2-oxopentanoic acid <=> L-Isoleucine. Reaction R02199. No gene is listed for this step.

Histidine biosynthesis, PRPP => histidine (module M00026, partly present):
1. 5-Phospho-alpha-D-ribose 1-diphosphate <=> 1-(5-Phospho-D-ribosyl)-ATP. 1-(5-Phospho-D-ribosyl)-ATP + Diphosphate <=> ATP + 5-Phospho-alpha-D-ribose 1-diphosphate (R01071, EC 2.4.2.17). Catalysed by ATP phosphoribosyltransferase: hisG (PAD_233); ATP phosphoribosyltransferase regulatory subunit: hisZ (PAD_188).
2. 1-(5-Phospho-D-ribosyl)-ATP <=> Phosphoribosyl-AMP. 1-(5-Phospho-D-ribosyl)-ATP + H2O <=> Phosphoribosyl-AMP + Diphosphate (R04035, EC 3.6.1.31). Catalysed by phosphoribosyl-ATP pyrophosphohydrolase: hisE (PAD_029).
3. Phosphoribosyl-AMP <=> 5-(5-Phospho-D-ribosylaminoformimino)-1-(5-phosphoribosyl)-imidazole-4-carboxamide. Phosphoribosyl-AMP + H2O <=> 5-(5-Phospho-D-ribosylaminoformimino)-1-(5-phosphoribosyl)-imidazole-4-carboxamide (R04037, EC 3.5.4.19). Catalysed by phosphoribosyl-AMP cyclohydrolase: hisI (PAD_057).
4. 5-(5-Phospho-D-ribosylaminoformimino)-1-(5-phosphoribosyl)-imidazole-4-carboxamide <=> N-(5'-Phospho-D-1'-ribulosylformimino)-5-amino-1-(5''-phospho-D-ribosyl)-4-imidazolecarboxamide (R04640, EC 5.3.1.16). Catalysed by phosphoribosylformimino-5-aminoimidazole carboxamide ribotide isomerase: hisA (PAD_310).
5. N-(5'-Phospho-D-1'-ribulosylformimino)-5-amino-1-(5''-phospho-D-ribosyl)-4-imidazolecarboxamide <=> D-erythro-1-(Imidazol-4-yl)glycerol 3-phosphate. N-(5'-Phospho-D-1'-ribulosylformimino)-5-amino-1-(5''-phospho-D-ribosyl)-4-imidazolecarboxamide + L-Glutamine <=> D-erythro-1-(Imidazol-4-yl)glycerol 3-phosphate + 1-(5'-Phosphoribosyl)-5-amino-4-imidazolecarboxamide + L-Glutamate (R04558, EC 4.3.2.10). Catalysed by imidazole glycerol-phosphate synthase subunit HisF: hisF (PAD_309); imidazole glycerol-phosphate synthase subunit HisH: hisH (PAD_311).
6. D-erythro-1-(Imidazol-4-yl)glycerol 3-phosphate <=> 3-(Imidazol-4-yl)-2-oxopropyl phosphate. D-erythro-1-(Imidazol-4-yl)glycerol 3-phosphate <=> 3-(Imidazol-4-yl)-2-oxopropyl phosphate + H2O (R03457, EC 4.2.1.19). Catalysed by imidazoleglycerol-phosphate dehydratase: hisB (PAD_312).
7. 3-(Imidazol-4-yl)-2-oxopropyl phosphate <=> L-Histidinol phosphate. L-Histidinol phosphate + 2-Oxoglutarate <=> 3-(Imidazol-4-yl)-2-oxopropyl phosphate + L-Glutamate (R03243, EC 2.6.1.9). Catalysed by histidinol-phosphate aminotransferase: hisC (PAD_308).
8. L-Histidinol phosphate <=> L-Histidinol. Reaction R03013. No gene is listed for this step.
9. L-Histidinol <=> L-Histidinal. Reaction R03012. No gene is listed for this step.
10. L-Histidinal <=> L-Histidine. Reaction R01163. No gene is listed for this step.

Pentose phosphate pathway, oxidative phase, glucose-6P => ribulose-5P (module M00006, partly present):
1. beta-D-Glucose 6-phosphate <=> D-Glucono-1,5-lactone 6-phosphate. beta-D-Glucose 6-phosphate + NADP+ <=> D-Glucono-1,5-lactone 6-phosphate + NADPH + H+ (R02736, EC 1.1.1.363, 1.1.1.49). Catalysed by glucose-6-phosphate 1-dehydrogenase: zwf (PAD_223). Alternatively: beta-D-Glucose 6-phosphate + NAD+ <=> D-Glucono-1,5-lactone 6-phosphate + NADH + H+ (R10907, EC 1.1.1.363). Catalysed by glucose-6-phosphate 1-dehydrogenase: zwf.
2. D-Glucono-1,5-lactone 6-phosphate <=> 6-Phospho-D-gluconate. Reaction R02035. No gene is listed for this step.
3. 6-Phospho-D-gluconate <=> D-Ribulose 5-phosphate. 6-Phospho-D-gluconate + NADP+ <=> D-Ribulose 5-phosphate + CO2 + NADPH + H+ (R01528, EC 1.1.1.44). Catalysed by 6-phosphogluconate dehydrogenase: gnd (PAD_176). Alternatively: 6-Phospho-D-gluconate + NAD+ <=> D-Ribulose 5-phosphate + CO2 + NADH + H+ (R10221, EC 1.1.1.343). Catalysed by 6-phosphogluconate dehydrogenase: gnd.

Isoleucine biosynthesis, pyruvate => 2-oxobutanoate (module M00535, partly present):
1. Pyruvate <=> (R)-2-Methylmalate. Reaction R07399. No gene is listed for this step.
2. (R)-2-Methylmalate <=> 2-Methylmaleate. (R)-2-Methylmalate <=> 2-Methylmaleate + H2O (R03896, EC 4.2.1.35). Catalysed by 3-isopropylmalate/(R)-2-methylmalate dehydratase large subunit: leuC; 3-isopropylmalate/(R)-2-methylmalate dehydratase small subunit: leuD.
3. 2-Methylmaleate <=> D-erythro-3-Methylmalate. 2-Methylmaleate + H2O <=> D-erythro-3-Methylmalate (R03898, EC 4.2.1.35). Catalysed by 3-isopropylmalate/(R)-2-methylmalate dehydratase large subunit: leuC; 3-isopropylmalate/(R)-2-methylmalate dehydratase small subunit: leuD.
4. D-erythro-3-Methylmalate <=> 2-Oxobutanoate. 2-Oxobutanoate + CO2 + NADH + H+ <=> D-erythro-3-Methylmalate + NAD+ (R00994, EC 1.1.1.85). Catalysed by 3-isopropylmalate dehydrogenase: leuB.

Zeaxanthin biosynthesis, lycopene => beta-carotene => zeaxanthin (module M01045, partly present):
1. Lycopene <=> gamma-Carotene (R05341, EC 5.5.1.19). Catalysed by lycopene beta-cyclase: crtY (PAD_239).
2. gamma-Carotene <=> beta-Carotene (R03824, EC 5.5.1.19). Catalysed by lycopene beta-cyclase: crtY.
3. beta-Carotene => beta-Cryptoxanthin. Reaction R07558. No gene is listed for this step.
4. beta-Cryptoxanthin => Zeaxanthin. Reaction R07559. No gene is listed for this step.

Further reactions:
D-Fructose 6-phosphate + D-Glyceraldehyde 3-phosphate <=> D-Erythrose 4-phosphate + D-Xylulose 5-phosphate (R01067, EC 2.2.1.1). Catalysed by transketolase: tktA (PAD_226).
Sedoheptulose 7-phosphate + D-Glyceraldehyde 3-phosphate <=> D-Ribose 5-phosphate + D-Xylulose 5-phosphate (R01641, EC 2.2.1.1). Catalysed by transketolase: tktA.
alpha-D-Glucose <=> alpha-D-Glucose 6-phosphate. ATP + alpha-D-Glucose <=> ADP + alpha-D-Glucose 6-phosphate (R01786, EC 2.7.1.2). Catalysed by glucokinase: glk (PAD_222).
Glycine <=> L-Serine. 5,10-Methylenetetrahydrofolate + Glycine + H2O <=> Tetrahydrofolate + L-Serine (R00945, EC 2.1.2.1). Catalysed by glycine hydroxymethyltransferase: glyA (PAD_194).
L-Glutamate <=> L-Glutamyl-tRNA(Glu). tRNA(Glu) + L-Glutamate + ATP <=> L-Glutamyl-tRNA(Glu) + Diphosphate + AMP (R05578, EC 6.1.1.17). Catalysed by glutamyl-tRNA synthetase: gltX (PAD_081).
Glycine <=> Ammonia. Glycine + Tetrahydrofolate + NAD+ <=> 5,10-Methylenetetrahydrofolate + Ammonia + CO2 + NADH + H+ (R01221, EC 1.4.1.27). Catalysed by dihydrolipoyl dehydrogenase: lpd (PAD_078).
L-Homocysteine <=> L-Methionine. 5-Methyltetrahydropteroyltri-L-glutamate + L-Homocysteine <=> Tetrahydropteroyltri-L-glutamate + L-Methionine (R04405, EC 2.1.1.14). Catalysed by 5-methyltetrahydropteroyltriglutamate--homocysteine methyltransferase: metE (PAD_028).
Enzyme N6-(dihydrolipoyl)lysine <=> Enzyme N6-(lipoyl)lysine. Enzyme N6-(dihydrolipoyl)lysine + NAD+ <=> Enzyme N6-(lipoyl)lysine + NADH + H+ (R07618, EC 1.8.1.4). Catalysed by dihydrolipoyl dehydrogenase: lpd.
N-Acetyl-L-glutamate 5-semialdehyde <=> N-Acetylornithine. N-Acetylornithine + 2-Oxoglutarate <=> N-Acetyl-L-glutamate 5-semialdehyde + L-Glutamate (R02283, EC 2.6.1.11). Catalysed by acetylornithine/N-succinyldiaminopimelate aminotransferase: argD.
Anthraniloyl-CoA <=> 2-Methylquinolin-4-ol. Anthraniloyl-CoA + 2 Malonyl-CoA <=> 2-Methylquinolin-4-ol + 3 CO2 + 3 CoA (R12049, EC 2.3.1.-). Catalysed by acyl carrier protein: acpP (PAD_039).
Indoleglycerol phosphate <=> Indole. Indoleglycerol phosphate <=> Indole + D-Glyceraldehyde 3-phosphate (R02340, EC 4.2.1.20). Catalysed by tryptophan synthase alpha chain: trpA; tryptophan synthase beta chain: trpB.
5,10-Methylenetetrahydrofolate <=> 5-Methyltetrahydrofolate. 5-Methyltetrahydrofolate + NAD+ <=> 5,10-Methylenetetrahydrofolate + NADH + H+ (R07168, EC 1.5.1.54). Catalysed by methylenetetrahydrofolate reductase (NADH): metF (PAD_225).
L-Glutamine <=> Carbamoyl phosphate. 2 ATP + L-Glutamine + HCO3- + H2O <=> 2 ADP + Orthophosphate + L-Glutamate + Carbamoyl phosphate (R00575, EC 6.3.5.5). Catalysed by carbamoyl-phosphate synthase large subunit: carB (PAD_012); carbamoyl-phosphate synthase small subunit: carA (PAD_013).
L-Threonine <=> 2-Oxobutanoate. L-Threonine <=> 2-Oxobutanoate + Ammonia (R00996, EC 4.3.1.19). Catalysed by threonine dehydratase: ilvA (PAD_286).
L-Tyrosine <=> 3-(4-Hydroxyphenyl)pyruvate. L-Tyrosine + 2-Oxoglutarate <=> 3-(4-Hydroxyphenyl)pyruvate + L-Glutamate (R00734, EC 2.6.1.9). Catalysed by histidinol-phosphate aminotransferase: hisC.
L-Serine <=> Pyruvate. L-Serine <=> Pyruvate + Ammonia (R00220, EC 4.3.1.19). Catalysed by threonine dehydratase: ilvA.
Dihydrolipoylprotein <=> Lipoylprotein. Dihydrolipoylprotein + NAD+ <=> Lipoylprotein + NADH + H+ (R03815, EC 1.8.1.4). Catalysed by dihydrolipoyl dehydrogenase: lpd.
delta-Carotene <=> alpha-Carotene (R06962, EC 5.5.1.19). Catalysed by lycopene beta-cyclase: crtY.
Chorismate <=> Prephenate (R01715, EC 5.4.99.5). Catalysed by chorismate mutase / prephenate dehydratase: pheA (PAD_263).
Prephenate <=> Phenylpyruvate. Prephenate <=> Phenylpyruvate + H2O + CO2 (R01373, EC 4.2.1.51). Catalysed by chorismate mutase / prephenate dehydratase: pheA.
Phenylpyruvate <=> L-Phenylalanine. L-Phenylalanine + 2-Oxoglutarate <=> Phenylpyruvate + L-Glutamate (R00694, EC 2.6.1.9). Catalysed by histidinol-phosphate aminotransferase: hisC.
L-Arogenate <=> L-Phenylalanine. L-Arogenate <=> L-Phenylalanine + H2O + CO2 (R00691, EC 4.2.1.51). Catalysed by chorismate mutase / prephenate dehydratase: pheA.
Ubiquinone + NADH + H+ => Ubiquinol + NAD+. Ubiquinone + NADH + H+ + 4 H+ <=> Ubiquinol + NAD+ + 4 H+ (R11945, EC 7.1.1.2). Catalysed by NADH-quinone oxidoreductase subunit A: nuoA (PAD_289); NADH-quinone oxidoreductase subunit B: nuoB (PAD_290); NADH-quinone oxidoreductase subunit E: nuoE (PAD_292); NADH-quinone oxidoreductase subunit F: nuoF (PAD_293); NADH-quinone oxidoreductase subunit G: nuoG (PAD_294); NADH-quinone oxidoreductase subunit H: nuoH (PAD_295); NADH-quinone oxidoreductase subunit I: nuoI (PAD_296); NADH-quinone oxidoreductase subunit J: nuoJ (PAD_297); NADH-quinone oxidoreductase subunit K: nuoK (PAD_298); NADH-quinone oxidoreductase subunit L: nuoL (PAD_299); NADH-quinone oxidoreductase subunit M: nuoM (PAD_300); NADH-quinone oxidoreductase subunit N: nuoN (PAD_301); NADH-quinone oxidoreductase subunit C/D: nuoC (PAD_291).
D-Ribose 5-phosphate <=> 5-Phospho-alpha-D-ribose 1-diphosphate. ATP + D-Ribose 5-phosphate <=> AMP + 5-Phospho-alpha-D-ribose 1-diphosphate (R01049, EC 2.7.6.1). Catalysed by ribose-phosphate pyrophosphokinase: prs (PAD_241).
2-Oxoadipate <=> Glutaryl-CoA. 2-Oxoadipate + CoA + NAD+ <=> Glutaryl-CoA + CO2 + NADH + H+ (R01933, EC 1.2.1.-). Catalysed by dihydrolipoyl dehydrogenase: lpd; 2-oxoglutarate dehydrogenase E2 component (dihydrolipoamide succinyltransferase): sucB (PAD_079).
L-Glutamate <=> L-Glutamine. L-Glutamine + H2O <=> L-Glutamate + Ammonia (R00256, EC 6.3.5.5). Catalysed by carbamoyl-phosphate synthase large subunit: carB; carbamoyl-phosphate synthase small subunit: carA.
Pyruvate <=> Acetyl-CoA. Pyruvate + CoA + NAD+ <=> Acetyl-CoA + CO2 + NADH + H+ (R00209, EC 1.2.1.104). Catalysed by pyruvate dehydrogenase E1 component: aceE (PAD_173); dihydrolipoyl dehydrogenase: lpd; pyruvate dehydrogenase E2 component (dihydrolipoyllysine-residue acetyltransferase): aceF (PAD_172).
2-Oxoglutarate <=> Succinyl-CoA. 2-Oxoglutarate + CoA + NAD+ <=> Succinyl-CoA + CO2 + NADH + H+ (R08549, EC 1.2.1.105). Catalysed by 2-oxoglutarate dehydrogenase E1 component: sucA (PAD_080); dihydrolipoyl dehydrogenase: lpd; 2-oxoglutarate dehydrogenase E2 component (dihydrolipoamide succinyltransferase): sucB.
Dimethylallyl diphosphate <=> tRNA containing 6-isopentenyladenosine. Dimethylallyl diphosphate + tRNA adenine <=> Diphosphate + tRNA containing 6-isopentenyladenosine (R01122, EC 2.5.1.75). Catalysed by tRNA dimethylallyltransferase: miaA (PAD_189).
beta-D-Glucose <=> beta-D-Glucose 6-phosphate. ATP + beta-D-Glucose <=> ADP + beta-D-Glucose 6-phosphate (R01600, EC 2.7.1.2). Catalysed by glucokinase: glk.
L-Serine <=> 5,10-Methylenetetrahydromethanopterin. L-Serine + 5,6,7,8-Tetrahydromethanopterin <=> 5,10-Methylenetetrahydromethanopterin + Glycine + H2O (R09099, EC 2.1.2.1). Catalysed by glycine hydroxymethyltransferase: glyA.
Heme <=> Heme O. Heme + H2O + trans,trans-Farnesyl diphosphate <=> Heme O + Diphosphate (R07411, EC 2.5.1.141). Catalysed by heme o synthase: cyoE (PAD_156).
UMP <=> Uracil. UMP + Diphosphate <=> Uracil + 5-Phospho-alpha-D-ribose 1-diphosphate (R00966, EC 2.4.2.9). Catalysed by uracil phosphoribosyltransferase: upp (PAD_250).
Links Ubiquinol and Ubiquinone. 2 Ubiquinol + Oxygen + 8 H+ <=> 2 Ubiquinone + 2 H2O + 8 H+ (R11335, EC 7.1.1.3). Catalysed by cytochrome o ubiquinol oxidase subunit II: cyoA (PAD_160); cytochrome o ubiquinol oxidase subunit I: cyoB (PAD_159).
Indole <=> L-Tryptophan. L-Serine + Indole <=> L-Tryptophan + H2O (R00674, EC 4.2.1.20). Catalysed by tryptophan synthase alpha chain: trpA; tryptophan synthase beta chain: trpB.
Cardiolipin <=> Phosphatidylglycerol. 2 Phosphatidylglycerol <=> Cardiolipin + Glycerol (R07390, EC 2.7.8.-). Catalysed by cardiolipin synthase A/B: cls (PAD_211).
D-Glucose 6-phosphate <=> D-Glucose. ATP + D-Glucose <=> ADP + D-Glucose 6-phosphate (R00299, EC 2.7.1.2). Catalysed by glucokinase: glk.
Carbamate <=> Carbamoyl phosphate. ATP + Carbamate <=> ADP + Carbamoyl phosphate (R01395, EC 6.3.5.5). Catalysed by carbamoyl-phosphate synthase large subunit: carB; carbamoyl-phosphate synthase small subunit: carA.
L-Selenocysteine <=> L-Alanine + Hydrogen selenide. L-Selenocysteine + Reduced acceptor <=> Hydrogen selenide + L-Alanine + Acceptor (R03599, EC 4.4.1.16). Catalysed by cysteine desulfurase / selenocysteine lyase: sufS (PAD_184).
Glutaminyl-tRNA <=> L-Glutamine. ATP + L-Glutamine + tRNA(Gln) <=> AMP + Diphosphate + Glutaminyl-tRNA (R03652, EC 6.1.1.18). Catalysed by glutaminyl-tRNA synthetase: glnS (PAD_219).
Glutaminyl-tRNA <=> L-Glutamyl-tRNA(Gln). Glutaminyl-tRNA + L-Glutamate + Orthophosphate + ADP <=> L-Glutamyl-tRNA(Gln) + L-Glutamine + ATP + H2O (R03905, EC 6.3.5.7). Catalysed by aspartyl-tRNA(Asn)/glutamyl-tRNA(Gln) amidotransferase subunit A: gatA (PAD_235); aspartyl-tRNA(Asn)/glutamyl-tRNA(Gln) amidotransferase subunit B: gatB (PAD_236).
Selenohomocysteine <=> L-Selenomethionine. Selenohomocysteine + 5-Methyltetrahydropteroyltri-L-glutamate <=> L-Selenomethionine + Tetrahydropteroyltri-L-glutamate (R09365, EC 2.1.1.14). Catalysed by 5-methyltetrahydropteroyltriglutamate--homocysteine methyltransferase: metE.
L-Selenomethionine <=> Selenomethionyl-tRNA(Met). ATP + L-Selenomethionine + tRNA(Met) <=> AMP + Diphosphate + Selenomethionyl-tRNA(Met) (R04773, EC 6.1.1.10). Catalysed by methionyl-tRNA synthetase: metG (PAD_253).

Other genes on the map:
atpB (PAD_275): ATP synthase subunit a [K02108]
atpF (PAD_273): ATP synthase subunit b [K02109]
atpE (PAD_274): ATP synthase subunit c [K02110]
atpA (PAD_271): ATP synthase subunit alpha [K02111; EC 7.1.2.2, 7.2.2.1]
atpD (PAD_269): ATP synthase subunit beta [K02112; EC 7.1.2.2, 7.2.2.1]
atpH (PAD_272): ATP synthase subunit delta [K02113]
atpC (PAD_268): ATP synthase epsilon chain [K02114]
atpG (PAD_270): ATP synthase gamma chain [K02115]
cyoC (PAD_158): Cytochrome o ubiquinol oxidase subunit 3 [K02299]
cyoD (PAD_157): Cytochrome o ubiquinol oxidase protein CyoD [K02300]

Modules complete in this genome:
Shikimate pathway, phosphoenolpyruvate + erythrose-4P => chorismate (M00022)
Tryptophan biosynthesis, chorismate => tryptophan (M00023)
NADH:quinone oxidoreductase, prokaryotes (M00144)
PRPP biosynthesis, ribose-5P => PRPP (M00005)
Lysine biosynthesis, succinyl-DAP pathway, aspartate => lysine (M00016)
Threonine biosynthesis, aspartate => homoserine => threonine (M00018)
Lycopene biosynthesis, geranylgeranyl-PP => lycopene (M00097)
Cytochrome o ubiquinol oxidase (M00417)
F-type ATPase, prokaryotes and chloroplasts (M00157)
Leucine biosynthesis, 2-oxoisovalerate => 2-oxoisocaproate (M00432)
Pyruvate oxidation, pyruvate => acetyl-CoA (M00307)
Arginine biosynthesis, ornithine => arginine (M00844)
Lipoic acid biosynthesis, plants and bacteria, octanoyl-ACP => dihydrolipoyl-E2/H (M00881)
